Glyoxylate and dicarboxylate metabolism in Lactiplantibacillus plantarum WCFS1
Subsystem of LPL_RA3 (Devlin-Moyer/macaw), a genome-scale metabolic model of Lactiplantibacillus plantarum WCFS1. It holds 9 reactions and 11 genes.

- 2 Hydrogen peroxide ⇌ 2 H2O + Oxygen in the system. hydrogen-peroxide:hydrogen-peroxide oxidoreductase (EC 1.11.1.6, 1.11.1.21), encoded by lp_3578.
- (R,R)-Tartaric acid ⇌ H2O + Oxaloacetate in the system. (R,R)-tartrate hydro-lyase (oxaloacetate-forming) (EC 4.2.1.32), encoded by lp_1090 or lp_1089.
- NADP+ + Glycolate ⇌ NADPH + Glyoxylate + H+ in the system. glycolate:NADP+ oxidoreductase (EC 1.1.1.79), encoded by lp_2790.
- Oxygen + Glycolate ⇌ Hydrogen peroxide + Glyoxylate in the system. glycolate:oxygen 2-oxidoreductase (EC 1.1.3.15), encoded by lp_0291.
- NAD+ + Glycolate ⇌ NADH + Glyoxylate + H+ in the system. Glycolate:NAD+ oxidoreductase (EC 1.1.1.26, 1.1.1.29), encoded by lp_0785 or lp_2790.
- NAD+ + Glycine + Tetrahydrofolate ⇌ NADH + CO2 + Ammonia + H+ + 5,10-Methylenetetrahydrofolate in the system. glycine synthase; (EC 1.4.4.2, 1.8.1.4, 2.1.2.10), encoded by lp_2151 or lp_0369.
- NAD+ + D-Glycerate ⇌ NADH + H+ + 2-Hydroxy-3-oxopropanoate in the system. (R)-Glycerate:NAD+ oxidoreductase (EC 1.1.1.60), encoded by lp_2548.
- NADP+ + D-Glycerate ⇌ NADPH + H+ + 2-Hydroxy-3-oxopropanoate in the system. (R)-Glycerate:NADP+ oxidoreductase (EC 1.1.1.60), encoded by lp_2548.
- NADP+ + (R)-3-Hydroxybutanoyl-CoA ⇌ NADPH + H+ + Acetoacetyl-CoA in the system. (R)-3-Hydroxybutanoyl-CoA:NADP+ oxidoreductase (EC 1.1.1.36), encoded by lp_1674 or lp_3033.